# Carbon metabolism - Citrobacter sp. TSA-1
KEGG pathway cib01200
Organism: Citrobacter sp. TSA-1 (Prokaryotes > Bacteria > Enterobacteria > Citrobacter)
Derived from the reference map by orthology, which does not show that the pathway is active here.
Class: Pathway map

Pentose phosphate pathway (Pentose phosphate cycle) (module M00004, complete in this genome):
Step 1: beta-D-Glucose 6-phosphate => D-Glucono-1,5-lactone 6-phosphate. beta-D-Glucose 6-phosphate + NADP+ <=> D-Glucono-1,5-lactone 6-phosphate + NADPH + H+ (R02736, EC 1.1.1.363, 1.1.1.49). Catalysed by glucose-6-phosphate 1-dehydrogenase: zwf (HF677_013785). Alternatively: beta-D-Glucose 6-phosphate + NAD+ <=> D-Glucono-1,5-lactone 6-phosphate + NADH + H+ (R10907, EC 1.1.1.363). Catalysed by glucose-6-phosphate 1-dehydrogenase: zwf.
Step 2: D-Glucono-1,5-lactone 6-phosphate => 6-Phospho-D-gluconate. D-Glucono-1,5-lactone 6-phosphate + H2O <=> 6-Phospho-D-gluconate (R02035, EC 3.1.1.31). Catalysed by 6-phosphogluconolactonase: pgl (HF677_015990).
Step 3: 6-Phospho-D-gluconate => D-Ribulose 5-phosphate. 6-Phospho-D-gluconate + NADP+ <=> D-Ribulose 5-phosphate + CO2 + NADPH + H+ (R01528, EC 1.1.1.44). Catalysed by 6-phosphogluconate dehydrogenase: gndA (HF677_009175). Alternatively: 6-Phospho-D-gluconate + NAD+ <=> D-Ribulose 5-phosphate + CO2 + NADH + H+ (R10221, EC 1.1.1.343). Catalysed by 6-phosphogluconate dehydrogenase: gndA.
Step 4: D-Ribulose 5-phosphate <=> D-Xylulose 5-phosphate (R01529, EC 5.1.3.1). Catalysed by ribulose-phosphate 3-epimerase: rpe (HF677_001555).
Step 5: From the product of step 3: D-Ribulose 5-phosphate <=> D-Ribose 5-phosphate. D-Ribose 5-phosphate <=> D-Ribulose 5-phosphate (R01056, EC 5.3.1.6). Catalysed by ribose 5-phosphate isomerase A: rpiA (HF677_004060).
Step 6: D-Ribose 5-phosphate + D-Xylulose 5-phosphate <=> Sedoheptulose 7-phosphate + D-Glyceraldehyde 3-phosphate. Sedoheptulose 7-phosphate + D-Glyceraldehyde 3-phosphate <=> D-Ribose 5-phosphate + D-Xylulose 5-phosphate (R01641, EC 2.2.1.1). Catalysed by transketolase: tkt (HF677_003960), tkt (HF677_006720), HF677_015345, HF677_015350, HF677_016995, HF677_017000.
Step 7: Sedoheptulose 7-phosphate + D-Glyceraldehyde 3-phosphate <=> D-Erythrose 4-phosphate + D-Fructose 6-phosphate (R08575, EC 2.2.1.2). Catalysed by transaldolase: tal (HF677_019925).
Step 8: D-Erythrose 4-phosphate + D-Xylulose 5-phosphate <=> D-Fructose 6-phosphate + D-Glyceraldehyde 3-phosphate. D-Fructose 6-phosphate + D-Glyceraldehyde 3-phosphate <=> D-Erythrose 4-phosphate + D-Xylulose 5-phosphate (R01067, EC 2.2.1.1). Catalysed by transketolase: tkt, HF677_015345, HF677_015350, HF677_016995, HF677_017000.
Step 9: D-Fructose 6-phosphate <=> alpha-D-Glucose 6-phosphate. alpha-D-Glucose 6-phosphate <=> D-Fructose 6-phosphate (R13199, EC 5.3.1.9). Catalysed by glucose-6-phosphate isomerase: pgi (HF677_022175); glucose-6-phosphate isomerase, archaeal: HF677_019795, HF677_019800.
Step 10: alpha-D-Glucose 6-phosphate <=> beta-D-Glucose 6-phosphate (R02739, EC 5.3.1.9). Catalysed by glucose-6-phosphate isomerase: pgi; glucose-6-phosphate isomerase, archaeal: HF677_019795, HF677_019800.

Glycolysis (Embden-Meyerhof pathway), glucose => pyruvate (module M00001, complete in this genome):
Step 1: alpha-D-Glucose => alpha-D-Glucose 6-phosphate. ATP + alpha-D-Glucose <=> ADP + alpha-D-Glucose 6-phosphate (R01786, EC 2.7.1.2). Catalysed by glucokinase: glk (HF677_007065).
Step 2: alpha-D-Glucose 6-phosphate <=> D-Fructose 6-phosphate. Reaction R13199 (pgi, HF677_019795, HF677_019800), as in step 9 of module M00004.
Step 3: D-Fructose 6-phosphate => D-Fructose 1,6-bisphosphate. ATP + D-Fructose 6-phosphate <=> ADP + D-Fructose 1,6-bisphosphate (R00756, EC 2.7.1.11). Catalysed by 6-phosphofructokinase 1: pfkA (HF677_022745); 6-phosphofructokinase 2: pfkB (HF677_013210).
Step 4: D-Fructose 1,6-bisphosphate <=> Glycerone phosphate + D-Glyceraldehyde 3-phosphate (R01068, EC 4.1.2.13). Catalysed by fructose-bisphosphate aldolase, class II: HF677_000360, HF677_000365, fbaA (HF677_004005), HF677_021870; fructose-bisphosphate aldolase, class I: fbaB (HF677_008605).
Step 5: Glycerone phosphate <=> D-Glyceraldehyde 3-phosphate. D-Glyceraldehyde 3-phosphate <=> Glycerone phosphate (R01015, EC 5.3.1.1). Catalysed by triosephosphate isomerase (TIM): tpiA (HF677_022725).
Step 6: D-Glyceraldehyde 3-phosphate <=> 3-Phospho-D-glyceroyl phosphate. D-Glyceraldehyde 3-phosphate + Orthophosphate + NAD+ <=> 3-Phospho-D-glyceroyl phosphate + NADH + H+ (R01061, EC 1.2.1.12). Catalysed by glyceraldehyde 3-phosphate dehydrogenase (phosphorylating): gap (HF677_012715), gapA (HF677_013490).
Step 7: 3-Phospho-D-glyceroyl phosphate <=> 3-Phospho-D-glycerate. ATP + 3-Phospho-D-glycerate <=> ADP + 3-Phospho-D-glyceroyl phosphate (R01512, EC 2.7.2.3). Catalysed by phosphoglycerate kinase: pgk (HF677_004000).
Step 8: 3-Phospho-D-glycerate <=> 2-Phospho-D-glycerate. 2-Phospho-D-glycerate <=> 3-Phospho-D-glycerate (R01518, EC 5.4.2.11, 5.4.2.12). Catalysed by 2,3-bisphosphoglycerate-dependent phosphoglycerate mutase: gpmA (HF677_016050); 2,3-bisphosphoglycerate-independent phosphoglycerate mutase: gpmM (HF677_000565); 2,3-bisphosphoglycerate-dependent phosphoglycerate mutase: gpmB (HF677_020000).
Step 9: 2-Phospho-D-glycerate <=> Phosphoenolpyruvate. 2-Phospho-D-glycerate <=> Phosphoenolpyruvate + H2O (R00658, EC 4.2.1.11). Catalysed by enolase 1/2/3: eno (HF677_004700).
Step 10: Phosphoenolpyruvate => Pyruvate. ATP + Pyruvate <=> ADP + Phosphoenolpyruvate (R00200, EC 2.7.1.40). Catalysed by pyruvate kinase: pykF (HF677_012900), pyk (HF677_013795).

Citrate cycle (TCA cycle, Krebs cycle) (module M00009, complete in this genome):
Step 1: Acetyl-CoA + Oxaloacetate <=> Citrate. Citrate + CoA <=> Acetyl-CoA + H2O + Oxaloacetate (R00351, EC 2.3.3.1, 2.3.3.5). Catalysed by citrate synthase: HF677_016320; 2-methylcitrate synthase: prpC (HF677_018265).
Step 2: Citrate => Isocitrate. Citrate <=> cis-Aconitate + H2O (R01325, EC 4.2.1.3). Catalysed by aconitate hydratase: acnA (HF677_011010); aconitate hydratase 2 / 2-methylisocitrate dehydratase: acnB (HF677_019315). Then: Isocitrate <=> cis-Aconitate + H2O (R01900, EC 4.2.1.3). Catalysed by aconitate hydratase: acnA; aconitate hydratase 2 / 2-methylisocitrate dehydratase: acnB. Alternatively: Citrate <=> Isocitrate (R01324, EC 4.2.1.3). Catalysed by aconitate hydratase: acnA; aconitate hydratase 2 / 2-methylisocitrate dehydratase: acnB.
Step 3: Isocitrate => 2-Oxoglutarate. Isocitrate + NADP+ <=> Oxalosuccinate + NADPH + H+ (R01899, EC 1.1.1.42). Catalysed by isocitrate dehydrogenase: icd (HF677_010160). Then: Oxalosuccinate <=> 2-Oxoglutarate + CO2 (R00268, EC 1.1.1.42). Catalysed by isocitrate dehydrogenase: icd. Alternatively: Isocitrate + NADP+ <=> 2-Oxoglutarate + CO2 + NADPH + H+ (R00267, EC 1.1.1.42). Catalysed by isocitrate dehydrogenase: icd.
Step 4: 2-Oxoglutarate + Enzyme N6-(lipoyl)lysine => [Dihydrolipoyllysine-residue succinyltransferase] S-succinyldihydrolipoyllysine. 2-Oxoglutarate + Thiamin diphosphate <=> 3-Carboxy-1-hydroxypropyl-ThPP + CO2 (R00621, EC 1.2.4.2). Catalysed by 2-oxoglutarate dehydrogenase E1 component: sucA (HF677_016295). Then: 3-Carboxy-1-hydroxypropyl-ThPP + Enzyme N6-(lipoyl)lysine <=> [Dihydrolipoyllysine-residue succinyltransferase] S-succinyldihydrolipoyllysine + Thiamin diphosphate (R03316, EC 1.2.4.2). Catalysed by 2-oxoglutarate dehydrogenase E1 component: sucA. Alternatively: 2-Oxoglutarate + Enzyme N6-(lipoyl)lysine <=> [Dihydrolipoyllysine-residue succinyltransferase] S-succinyldihydrolipoyllysine + CO2 (R01700, EC 1.2.4.2). Catalysed by 2-oxoglutarate dehydrogenase E1 component: sucA.
Step 5: [Dihydrolipoyllysine-residue succinyltransferase] S-succinyldihydrolipoyllysine => Succinyl-CoA + Enzyme N6-(dihydrolipoyl)lysine. Succinyl-CoA + Enzyme N6-(dihydrolipoyl)lysine <=> CoA + [Dihydrolipoyllysine-residue succinyltransferase] S-succinyldihydrolipoyllysine (R02570, EC 2.3.1.61). Catalysed by 2-oxoglutarate dehydrogenase E2 component (dihydrolipoamide succinyltransferase): odhB (HF677_016290).
Step 6: Enzyme N6-(dihydrolipoyl)lysine => Enzyme N6-(lipoyl)lysine. Enzyme N6-(dihydrolipoyl)lysine + NAD+ <=> Enzyme N6-(lipoyl)lysine + NADH + H+ (R07618, EC 1.8.1.4). Catalysed by dihydrolipoyl dehydrogenase: lpdA (HF677_019335).
Step 7: Succinyl-CoA <=> Succinate. ATP + Succinate + CoA <=> ADP + Orthophosphate + Succinyl-CoA (R00405, EC 6.2.1.5). Catalysed by succinyl-CoA synthetase alpha subunit: sucD (HF677_016280); succinyl-CoA synthetase beta subunit: sucC (HF677_016285).
Step 8: Succinate <=> Fumarate. Quinone + Succinate <=> Hydroquinone + Fumarate (R02164, EC 1.3.5.1). Catalysed by succinate dehydrogenase flavoprotein subunit: sdhA (HF677_016305); succinate dehydrogenase iron-sulfur subunit: sdhB (HF677_016300); succinate dehydrogenase cytochrome b subunit: sdhC (HF677_016315); succinate dehydrogenase membrane anchor subunit: sdhD (HF677_016310); succinate dehydrogenase flavoprotein subunit: frdA (HF677_021160); succinate dehydrogenase iron-sulfur subunit: frdB (HF677_021165); succinate dehydrogenase subunit C: frdC (HF677_021170); succinate dehydrogenase subunit D: frdD (HF677_021175).
Step 9: Fumarate <=> (S)-Malate. (S)-Malate <=> Fumarate + H2O (R01082, EC 4.2.1.2). Catalysed by fumarate hydratase, class I: fumB (HF677_012285), HF677_016200, HF677_021675; fumarate hydratase, class II: fumC (HF677_012280).
Step 10: (S)-Malate => Oxaloacetate. (S)-Malate + NAD+ <=> Oxaloacetate + NADH + H+ (R00342, EC 1.1.1.37). Catalysed by malate dehydrogenase: mdh (HF677_002240). Alternatively: (S)-Malate + Quinone <=> Oxaloacetate + Hydroquinone (R00361, EC 1.1.5.4). Catalysed by malate dehydrogenase (quinone): mqo (HF677_008010).

Methylcitrate cycle (module M00982, complete in this genome):
Step 1: Oxaloacetate + Propanoyl-CoA <=> 2-Methylcitrate. 2-Methylcitrate + CoA <=> Propanoyl-CoA + Oxaloacetate + H2O (R00931, EC 2.3.3.5). Catalysed by 2-methylcitrate synthase: prpC.
Step 2: 2-Methylcitrate => 2-Methyl-trans-aconitate. Reaction R11263. No gene is listed for this step.
Step 3: 2-Methyl-trans-aconitate => (Z)-But-2-ene-1,2,3-tricarboxylate. Reaction R11264. No gene is listed for this step.
  Alternative to steps 2-3: 2-Methylcitrate => (Z)-But-2-ene-1,2,3-tricarboxylate. 2-Methylcitrate <=> (Z)-But-2-ene-1,2,3-tricarboxylate + H2O (R04424, EC 4.2.1.79). Catalysed by 2-methylcitrate dehydratase: HF677_018260.
Step 4: (Z)-But-2-ene-1,2,3-tricarboxylate <=> (2S,3R)-3-Hydroxybutane-1,2,3-tricarboxylate. (2S,3R)-3-Hydroxybutane-1,2,3-tricarboxylate <=> (Z)-But-2-ene-1,2,3-tricarboxylate + H2O (R04425, EC 4.2.1.99). Catalysed by aconitate hydratase 2 / 2-methylisocitrate dehydratase: acnB; aconitate hydratase A / 2-methylisocitrate dehydratase: acnA.
Step 5: (2S,3R)-3-Hydroxybutane-1,2,3-tricarboxylate <=> Succinate. (2S,3R)-3-Hydroxybutane-1,2,3-tricarboxylate <=> Pyruvate + Succinate (R00409, EC 4.1.3.30). Catalysed by isocitrate/methylisocitrate lyase: aceA (HF677_022235); methylisocitrate lyase: prpB (HF677_018270).
Step 6: Succinate <=> Fumarate. Reaction R02164 (sdhA, sdhB, sdhC, sdhD, frdA, frdB, frdC, frdD), as in step 8 of module M00009.
Step 7: Fumarate <=> (S)-Malate. Reaction R01082 (fumB, HF677_016200, HF677_021675, fumC), as in step 9 of module M00009.
Step 8: (S)-Malate => Oxaloacetate. Reaction R00342 (mdh), as in step 10 of module M00009. Alternatively: Reaction R00361 (mqo), as in step 10 of module M00009.

Glyoxylate cycle (module M00012, complete in this genome):
Step 1: Acetyl-CoA + Oxaloacetate <=> Citrate. Reaction R00351 (HF677_016320, prpC), as in step 1 of module M00009.
Step 2: Citrate => cis-Aconitate. Reaction R01325 (acnA, acnB), as in step 2 of module M00009.
Step 3: cis-Aconitate => Isocitrate. Reaction R01900 (acnA, acnB), as in step 2 of module M00009.
Step 4: Isocitrate => Glyoxylate. Isocitrate <=> Succinate + Glyoxylate (R00479, EC 4.1.3.1). Catalysed by isocitrate/methylisocitrate lyase: aceA.
Step 5: Acetyl-CoA + Glyoxylate <=> (S)-Malate. (S)-Malate + CoA <=> Acetyl-CoA + H2O + Glyoxylate (R00472, EC 2.3.3.9). Catalysed by malate synthase: aceB (HF677_022240).
Step 6: (S)-Malate <=> Oxaloacetate. Reaction R00342 (mdh), as in step 10 of module M00009.

Entner-Doudoroff pathway, glucose-6P => glyceraldehyde-3P + pyruvate (module M00008, complete in this genome):
Step 1: beta-D-Glucose 6-phosphate => D-Glucono-1,5-lactone 6-phosphate. Reaction R02736 (zwf), as in step 1 of module M00004.
Step 2: D-Glucono-1,5-lactone 6-phosphate => 6-Phospho-D-gluconate. Reaction R02035 (pgl), as in step 2 of module M00004.
Step 3: 6-Phospho-D-gluconate => 2-Dehydro-3-deoxy-6-phospho-D-gluconate. 6-Phospho-D-gluconate <=> 2-Dehydro-3-deoxy-6-phospho-D-gluconate + H2O (R02036, EC 4.2.1.12). Catalysed by phosphogluconate dehydratase: edd (HF677_013780).
Step 4: 2-Dehydro-3-deoxy-6-phospho-D-gluconate <=> D-Glyceraldehyde 3-phosphate + Pyruvate (R05605, EC 4.1.2.14). Catalysed by 2-dehydro-3-deoxyphosphogluconate aldolase / (4S)-4-hydroxy-2-oxoglutarate aldolase: kdgA (HF677_013775).

Glycine cleavage system (module M00621, complete in this genome):
Step 1: Glycine + Lipoylprotein <=> [Protein]-S8-aminomethyldihydrolipoyllysine + CO2 (R03425, EC 1.4.4.2). Catalysed by glycine cleavage system P protein (glycine dehydrogenase): gcvP (HF677_004115).
Step 2: [Protein]-S8-aminomethyldihydrolipoyllysine + Tetrahydrofolate <=> Dihydrolipoylprotein + 5,10-Methylenetetrahydrofolate + Ammonia (R04125, EC 2.1.2.10). Catalysed by glycine cleavage system T protein (aminomethyltransferase): gcvT (HF677_004105).
Step 3: Dihydrolipoylprotein => Lipoylprotein. Dihydrolipoylprotein + NAD+ <=> Lipoylprotein + NADH + H+ (R03815, EC 1.8.1.4). Catalysed by dihydrolipoyl dehydrogenase: lpdA.
Step 4: From the substrate of step 2: Glycine + Tetrahydrofolate => Ammonia + 5,10-Methylenetetrahydrofolate. Glycine + Tetrahydrofolate + NAD+ <=> 5,10-Methylenetetrahydrofolate + Ammonia + CO2 + NADH + H+ (R01221, EC 1.4.1.27). Catalysed by glycine cleavage system P protein (glycine dehydrogenase): gcvP; dihydrolipoyl dehydrogenase: lpdA; glycine cleavage system T protein (aminomethyltransferase): gcvT; glycine cleavage system H protein: gcvH (HF677_004110).

Serine biosynthesis, glycerate-3P => serine (module M00020, complete in this genome):
Step 1: 3-Phospho-D-glycerate => 3-Phosphonooxypyruvate. 3-Phospho-D-glycerate + NAD+ <=> 3-Phosphonooxypyruvate + NADH + H+ (R01513, EC 1.1.1.95). Catalysed by D-3-phosphoglycerate dehydrogenase / 2-oxoglutarate reductase: serA (HF677_004065).
Step 2: 3-Phosphonooxypyruvate => O-Phospho-L-serine. O-Phospho-L-serine + 2-Oxoglutarate <=> 3-Phosphonooxypyruvate + L-Glutamate (R04173, EC 2.6.1.52). Catalysed by phosphoserine aminotransferase: serC (HF677_015300).
Step 3: O-Phospho-L-serine => L-Serine. O-Phospho-L-serine + H2O <=> L-Serine + Orthophosphate (R00582, EC 3.1.3.3). Catalysed by phosphoserine phosphatase: serB (HF677_020035).

Pyruvate oxidation, pyruvate => acetyl-CoA (module M00307, complete in this genome):
Step 1: Pyruvate + Thiamin diphosphate => 2-(alpha-Hydroxyethyl)thiamine diphosphate. Pyruvate + Thiamin diphosphate <=> 2-(alpha-Hydroxyethyl)thiamine diphosphate + CO2 (R00014, EC 1.2.4.1). Catalysed by pyruvate dehydrogenase E1 component: aceE (HF677_019345).
Step 2: 2-(alpha-Hydroxyethyl)thiamine diphosphate + Enzyme N6-(lipoyl)lysine <=> [Dihydrolipoyllysine-residue acetyltransferase] S-acetyldihydrolipoyllysine + Thiamin diphosphate (R03270, EC 1.2.4.1). Catalysed by pyruvate dehydrogenase E1 component: aceE.
Step 3: [Dihydrolipoyllysine-residue acetyltransferase] S-acetyldihydrolipoyllysine => Acetyl-CoA + Enzyme N6-(dihydrolipoyl)lysine. Acetyl-CoA + Enzyme N6-(dihydrolipoyl)lysine <=> CoA + [Dihydrolipoyllysine-residue acetyltransferase] S-acetyldihydrolipoyllysine (R02569, EC 2.3.1.12). Catalysed by pyruvate dehydrogenase E2 component (dihydrolipoyllysine-residue acetyltransferase): aceF (HF677_019340).
  Alternative to steps 1-3: Pyruvate => Acetyl-CoA. Pyruvate + CoA + NAD+ <=> Acetyl-CoA + CO2 + NADH + H+ (R00209, EC 1.2.1.104). Catalysed by pyruvate dehydrogenase E1 component: aceE; dihydrolipoyl dehydrogenase: lpdA; pyruvate dehydrogenase E2 component (dihydrolipoyllysine-residue acetyltransferase): aceF. Alternatively: 2 Reduced ferredoxin + Acetyl-CoA + CO2 + 2 H+ <=> 2 Oxidized ferredoxin + Pyruvate + CoA (R01196, EC 1.2.7.1). Catalysed by pyruvate-ferredoxin/flavodoxin oxidoreductase: nifJ (HF677_011340). Alternatively: Pyruvate + CoA + Oxidized flavodoxin <=> Acetyl-CoA + CO2 + Reduced flavodoxin (R10866, EC 1.2.8.1). Catalysed by pyruvate-ferredoxin/flavodoxin oxidoreductase: nifJ.
Step 4: Enzyme N6-(dihydrolipoyl)lysine => Enzyme N6-(lipoyl)lysine. Reaction R07618 (lpdA), as in step 6 of module M00009.

Cysteine biosynthesis, serine => cysteine (module M00021, complete in this genome):
Step 1: L-Serine => O-Acetyl-L-serine. L-Serine + Acetyl-CoA <=> O-Acetyl-L-serine + CoA (R00586, EC 2.3.1.30). Catalysed by serine O-acetyltransferase: cysE (HF677_000590).
Step 2: O-Acetyl-L-serine + Hydrogen sulfide => L-Cysteine. O-Acetyl-L-serine + Hydrogen sulfide <=> L-Cysteine + Acetate (R00897, EC 2.5.1.47). Catalysed by cysteine synthase: cysK (HF677_006930), HF677_017660.

Phosphate acetyltransferase-acetate kinase pathway, acetyl-CoA => acetate (module M00579, complete in this genome):
Step 1: Acetyl-CoA <=> Acetyl phosphate. Acetyl-CoA + Orthophosphate <=> CoA + Acetyl phosphate (R00230, EC 2.3.1.8). Catalysed by phosphate acetyltransferase: pta (HF677_007645).
Step 2: Acetyl phosphate <=> Acetate. ATP + Acetate <=> ADP + Acetyl phosphate (R00315, EC 2.7.2.1). Catalysed by acetate kinase: ackA (HF677_007650).

Reductive pentose phosphate cycle (Calvin cycle) (module M00165, partly present):
Step 1: CO2 + D-Ribulose 1,5-bisphosphate => 3-Phospho-D-glycerate. Reaction R00024. No gene is listed for this step.
Step 2: 3-Phospho-D-glycerate <=> 3-Phospho-D-glyceroyl phosphate. Reaction R01512 (pgk), as in step 7 of module M00001.
Step 3: 3-Phospho-D-glyceroyl phosphate <=> D-Glyceraldehyde 3-phosphate. Reaction R01061 (gap, gapA), as in step 6 of module M00001.
Step 4: D-Glyceraldehyde 3-phosphate <=> Glycerone phosphate. Reaction R01015 (tpiA), as in step 5 of module M00001.
Step 5: D-Glyceraldehyde 3-phosphate + Glycerone phosphate <=> D-Fructose 1,6-bisphosphate. Reaction R01068 (HF677_000360, HF677_000365, fbaA, HF677_021870, fbaB), as in step 4 of module M00001.
Step 6: D-Fructose 1,6-bisphosphate => D-Fructose 6-phosphate. D-Fructose 1,6-bisphosphate + H2O <=> D-Fructose 6-phosphate + Orthophosphate (R00762, EC 3.1.3.11). Catalysed by fructose-1,6-bisphosphatase II: yggF (HF677_003980), glpX (HF677_022705); fructose-1,6-bisphosphatase I: fbp (HF677_020810).
Step 7: D-Fructose 6-phosphate + D-Glyceraldehyde 3-phosphate <=> D-Erythrose 4-phosphate + D-Xylulose 5-phosphate. Reaction R01067 (tkt, HF677_015345, HF677_015350, HF677_016995, HF677_017000), as in step 8 of module M00004.
Step 8: D-Erythrose 4-phosphate + Glycerone phosphate => Sedoheptulose 1,7-bisphosphate. Sedoheptulose 1,7-bisphosphate <=> Glycerone phosphate + D-Erythrose 4-phosphate (R01829, EC 4.1.2.13). Catalysed by fructose-bisphosphate aldolase, class II: HF677_000360, HF677_000365, fbaA, HF677_021870; fructose-bisphosphate aldolase, class I: fbaB.
Step 9: From the product of step 7: D-Erythrose 4-phosphate + D-Fructose 6-phosphate <=> Sedoheptulose 7-phosphate + D-Glyceraldehyde 3-phosphate. Reaction R08575 (tal), as in step 7 of module M00004.
Step 10: From the product of step 8: Sedoheptulose 1,7-bisphosphate => Sedoheptulose 7-phosphate. Reaction R01845. No gene is listed for this step.
Step 11: Sedoheptulose 7-phosphate + D-Glyceraldehyde 3-phosphate <=> D-Ribose 5-phosphate + D-Xylulose 5-phosphate. Reaction R01641 (tkt, HF677_015345, HF677_015350, HF677_016995, HF677_017000), as in step 6 of module M00004.
Step 12: D-Ribose 5-phosphate <=> D-Ribulose 5-phosphate. Reaction R01056 (rpiA), as in step 5 of module M00004.
Step 13: From the product of step 11: D-Xylulose 5-phosphate <=> D-Ribulose 5-phosphate. Reaction R01529 (rpe), as in step 4 of module M00004.
Step 14: D-Ribulose 5-phosphate => D-Ribulose 1,5-bisphosphate. ATP + D-Ribulose 5-phosphate <=> ADP + D-Ribulose 1,5-bisphosphate (R01523, EC 2.7.1.19). Catalysed by phosphoribulokinase: HF677_001640.

Reductive citrate cycle (Arnon-Buchanan cycle) (module M00173, partly present):
Step 1: Acetyl-CoA <=> Pyruvate. Reaction R01196 (nifJ), as in the alternative to steps 1-3 of module M00307. Alternatively: Reaction R10866 (nifJ), as in the alternative to steps 1-3 of module M00307.
Step 2: Pyruvate => Phosphoenolpyruvate. ATP + Pyruvate + H2O <=> AMP + Phosphoenolpyruvate + Orthophosphate (R00199, EC 2.7.9.2). Catalysed by pyruvate, water dikinase: ppsA (HF677_013045).
Step 3: Phosphoenolpyruvate => Oxaloacetate. Orthophosphate + Oxaloacetate <=> H2O + Phosphoenolpyruvate + CO2 (R00345, EC 4.1.1.31). Catalysed by phosphoenolpyruvate carboxylase: ppc (HF677_022540).
Step 4: Oxaloacetate <=> (S)-Malate. Reaction R00342 (mdh), as in step 10 of module M00009.
Step 5: (S)-Malate <=> Fumarate. Reaction R01082 (fumB, HF677_016200, HF677_021675, fumC), as in step 9 of module M00009.
Step 6: Fumarate <=> Succinate. Reaction R02164 (sdhA, sdhB, sdhC, sdhD, frdA, frdB, frdC, frdD), as in step 8 of module M00009.
Step 7: Succinate <=> Succinyl-CoA. Reaction R00405 (sucD, sucC), as in step 7 of module M00009.
Step 8: Succinyl-CoA <=> 2-Oxoglutarate. Reaction R01197. No gene is listed for this step.
Step 9: 2-Oxoglutarate <=> Isocitrate. Reaction R00267 (icd), as in step 3 of module M00009.
Step 10: Isocitrate => cis-Aconitate. Reaction R01900 (acnA, acnB), as in step 2 of module M00009.
Step 11: cis-Aconitate => Citrate. Reaction R01325 (acnA, acnB), as in step 2 of module M00009.
Step 12: Citrate => (3S)-Citryl-CoA. Reaction R01322. No gene is listed for this step.
Step 13: (3S)-Citryl-CoA => Oxaloacetate + Acetyl-CoA. Reaction R00354. No gene is listed for this step.

Further reactions:
  Acetyl-CoA => Malonyl-CoA. ATP + Acetyl-CoA + HCO3- <=> ADP + Orthophosphate + Malonyl-CoA (R00742, EC 6.4.1.2). Catalysed by acetyl-CoA carboxylase, biotin carboxylase subunit: accC (HF677_002140); acetyl-CoA carboxylase carboxyl transferase subunit alpha: accA (HF677_019015); acetyl-CoA carboxylase carboxyl transferase subunit beta: accD (HF677_007550); acetyl-CoA carboxylase biotin carboxyl carrier protein: accB (HF677_002145).
  3-Hydroxypropionyl-CoA => Propenoyl-CoA. 3-Hydroxypropionyl-CoA <=> Propenoyl-CoA + H2O (R03045, EC 4.2.1.17). Catalysed by 3-hydroxyacyl-CoA dehydrogenase / enoyl-CoA hydratase / 3-hydroxybutyryl-CoA epimerase: fadJ (HF677_007215); 3-hydroxyacyl-CoA dehydrogenase / enoyl-CoA hydratase / 3-hydroxybutyryl-CoA epimerase / enoyl-CoA isomerase: fadB (HF677_024645).
  (R)-Methylmalonyl-CoA <=> Succinyl-CoA (R00833, EC 5.4.99.2). Catalysed by methylmalonyl-CoA mutase: scpA (HF677_004050).
  Crotonoyl-CoA <=> (S)-3-Hydroxybutanoyl-CoA. (S)-3-Hydroxybutanoyl-CoA <=> Crotonoyl-CoA + H2O (R03026, EC 4.2.1.17). Catalysed by 3-hydroxyacyl-CoA dehydrogenase / enoyl-CoA hydratase / 3-hydroxybutyryl-CoA epimerase: fadJ; 3-hydroxyacyl-CoA dehydrogenase / enoyl-CoA hydratase / 3-hydroxybutyryl-CoA epimerase / enoyl-CoA isomerase: fadB.
  (S)-3-Hydroxybutanoyl-CoA <=> Acetoacetyl-CoA. (S)-3-Hydroxybutanoyl-CoA + NAD+ <=> Acetoacetyl-CoA + NADH + H+ (R01975, EC 1.1.1.35). Catalysed by 3-hydroxyacyl-CoA dehydrogenase / enoyl-CoA hydratase / 3-hydroxybutyryl-CoA epimerase: fadJ; 3-hydroxyacyl-CoA dehydrogenase / enoyl-CoA hydratase / 3-hydroxybutyryl-CoA epimerase / enoyl-CoA isomerase: fadB.
  Acetoacetyl-CoA <=> Acetyl-CoA. 2 Acetyl-CoA <=> CoA + Acetoacetyl-CoA (R00238, EC 2.3.1.9). Catalysed by acetyl-CoA C-acetyltransferase: HF677_004355, HF677_007930, HF677_011850.
  Hydrogen peroxide => Oxygen. 2 Hydrogen peroxide <=> Oxygen + 2 H2O (R00009, EC 1.11.1.6). Catalysed by catalase: katE (HF677_013250).
  Glycine => L-Serine. 5,10-Methylenetetrahydrofolate + Glycine + H2O <=> Tetrahydrofolate + L-Serine (R00945, EC 2.1.2.1). Catalysed by glycine hydroxymethyltransferase: glyA (HF677_006300).
  (S)-Malate <=> Pyruvate. (S)-Malate + NAD+ <=> Pyruvate + CO2 + NADH + H+ (R00214, EC 1.1.1.38). Catalysed by malate dehydrogenase (oxaloacetate-decarboxylating): maeA (HF677_011820).
  Acetate => Acetyl-CoA. ATP + Acetate + CoA <=> AMP + Diphosphate + Acetyl-CoA (R00235, EC 6.2.1.1). Catalysed by acetyl-CoA synthetase: acs (HF677_021935).
  CO2 => Formate. CO2 + Hydrogen <=> Formate (R12754, EC 1.17.98.5). Catalysed by formate dehydrogenase (hydrogenase) / hydrogen-dependent carbon dioxide reductase: fdhF (HF677_013605), fdhF (HF677_021885).
  10-Formyltetrahydrofolate => 5,10-Methenyltetrahydrofolate. 5,10-Methenyltetrahydrofolate + H2O <=> 10-Formyltetrahydrofolate + H+ (R01655, EC 3.5.4.9). Catalysed by methylenetetrahydrofolate dehydrogenase (NADP+) / methenyltetrahydrofolate cyclohydrolase: folD (HF677_017285).
  5,10-Methenyltetrahydrofolate => 5,10-Methylenetetrahydrofolate. 5,10-Methylenetetrahydrofolate + NADP+ <=> 5,10-Methenyltetrahydrofolate + NADPH (R01220, EC 1.5.1.5). Catalysed by methylenetetrahydrofolate dehydrogenase (NADP+) / methenyltetrahydrofolate cyclohydrolase: folD.
  5,10-Methylenetetrahydrofolate => 5-Methyltetrahydrofolate. 5-Methyltetrahydrofolate + NAD+ <=> 5,10-Methylenetetrahydrofolate + NADH + H+ (R07168, EC 1.5.1.54). Catalysed by methylenetetrahydrofolate reductase (NADH): metF (HF677_022600).
  2-Dehydro-3-deoxy-D-gluconate => 2-Dehydro-3-deoxy-6-phospho-D-gluconate. ATP + 2-Dehydro-3-deoxy-D-gluconate <=> ADP + 2-Dehydro-3-deoxy-6-phospho-D-gluconate (R01541, EC 2.7.1.45). Catalysed by 2-dehydro-3-deoxygluconokinase: HF677_000820, HF677_000940.
  Oxaloacetate => Phosphoenolpyruvate. ATP + Oxaloacetate <=> ADP + Phosphoenolpyruvate + CO2 (R00341, EC 4.1.1.49). Catalysed by phosphoenolpyruvate carboxykinase (ATP): pckA (HF677_001470).
  (S)-Malate <=> Pyruvate + CO2. (S)-Malate + NADP+ <=> Pyruvate + CO2 + NADPH + H+ (R00216, EC 1.1.1.40). Catalysed by malate dehydrogenase (oxaloacetate-decarboxylating)(NADP+): maeB (HF677_006725).
  D-Ribose 5-phosphate <=> 5-Phospho-alpha-D-ribose 1-diphosphate. ATP + D-Ribose 5-phosphate <=> AMP + 5-Phospho-alpha-D-ribose 1-diphosphate (R01049, EC 2.7.6.1). Catalysed by ribose-phosphate pyrophosphokinase: prs (HF677_010665).
  2-Oxoglutarate <=> L-Glutamate. L-Glutamate + NADP+ + H2O <=> 2-Oxoglutarate + Ammonia + NADPH + H+ (R00248, EC 1.4.1.3). Catalysed by glutamate dehydrogenase (NAD(P)+): HF677_010465.
  L-Glutamate => L-threo-3-Methylaspartate. L-threo-3-Methylaspartate <=> L-Glutamate (R00262, EC 5.4.99.1). Catalysed by methylaspartate mutase sigma subunit: HF677_016160; methylaspartate mutase epsilon subunit: HF677_016170.
  L-threo-3-Methylaspartate => Mesaconate. L-threo-3-Methylaspartate <=> Mesaconate + Ammonia (R03696, EC 4.3.1.2). Catalysed by methylaspartate ammonia-lyase: HF677_016175.
  Succinate semialdehyde <=> 4-Hydroxybutanoic acid. 4-Hydroxybutanoic acid + NAD+ <=> Succinate semialdehyde + NADH + H+ (R01644, EC 1.1.1.61). Catalysed by 4-hydroxybutyrate dehydrogenase / sulfolactaldehyde 3-reductase: yihU (HF677_022975).
  Crotonoyl-CoA => Butanoyl-CoA. Butanoyl-CoA + NAD+ <=> Crotonoyl-CoA + NADH + H+ (R01171, EC 1.3.1.44). Catalysed by enoyl-[acyl-carrier protein] reductase / trans-2-enoyl-CoA reductase (NAD+): HF677_024310.
  (S)-3-Hydroxybutanoyl-CoA <=> Acetoacetyl-CoA. (S)-3-Hydroxybutanoyl-CoA + NADP+ <=> Acetoacetyl-CoA + NADPH + H+ (R01976, EC 1.1.1.157). Catalysed by 3-hydroxybutyryl-CoA dehydrogenase: HF677_011845.
  2-Oxoglutarate => Succinyl-CoA. 2-Oxoglutarate + CoA + NAD+ <=> Succinyl-CoA + CO2 + NADH + H+ (R08549, EC 1.2.1.105). Catalysed by 2-oxoglutarate dehydrogenase E1 component: sucA; dihydrolipoyl dehydrogenase: lpdA; 2-oxoglutarate dehydrogenase E2 component (dihydrolipoamide succinyltransferase): odhB.
  alpha-D-Glucose 6-phosphate <=> beta-D-Fructose 6-phosphate (R02740, EC 5.3.1.9). Catalysed by glucose-6-phosphate isomerase: pgi; glucose-6-phosphate isomerase, archaeal: HF677_019795, HF677_019800.
  L-Serine => Ammonia + Pyruvate. L-Serine <=> Pyruvate + Ammonia (R00220, EC 4.3.1.17, 4.3.1.19). Catalysed by L-serine dehydratase: tdcG (HF677_002805), HF677_004615, sdaA (HF677_010245); threonine dehydratase: tdcB (HF677_002780), ilvA (HF677_024305).
  Ammonia => Carbamoyl phosphate. ATP + Ammonia + HCO3- <=> ADP + Carbamoyl phosphate + H2O (R00150, EC 2.7.2.2). Catalysed by carbamate kinase: HF677_004320, arcC (HF677_020630).
  Formate => CO2. Formate + NAD+ <=> H+ + CO2 + NADH (R00519, EC 1.17.1.9). Catalysed by formate dehydrogenase major subunit: fdnG (HF677_022900); formate dehydrogenase iron-sulfur subunit: fdoH (HF677_022905); formate dehydrogenase subunit gamma: fdoI (HF677_022910).
  D-Gluconic acid => 6-Phospho-D-gluconate. ATP + D-Gluconic acid <=> ADP + 6-Phospho-D-gluconate (R01737, EC 2.7.1.12). Catalysed by gluconokinase: gntK (HF677_001325), idnK (HF677_020535).
  Formaldehyde => Formate. S-Formylglutathione + H2O <=> Formate + Glutathione (R00527, EC 3.1.2.12). Catalysed by S-formylglutathione hydrolase: fghA (HF677_008345).
  Formaldehyde => Formate. S-(Hydroxymethyl)glutathione + NAD+ <=> S-Formylglutathione + NADH + H+ (R06983, EC 1.1.1.284). Catalysed by S-(hydroxymethyl)glutathione dehydrogenase / alcohol dehydrogenase: HF677_011430.

Modules complete in this genome:
  Serine biosynthesis, glycerate-3P => serine (M00020)
  Cysteine biosynthesis, serine => cysteine (M00021)
  Citrate cycle, first carbon oxidation, oxaloacetate => 2-oxoglutarate (M00010)
  Citrate cycle, second carbon oxidation, 2-oxoglutarate => oxaloacetate (M00011)
  Glyoxylate cycle (M00012)
  Glycolysis, core module involving three-carbon compounds (M00002)
  Pentose phosphate pathway (Pentose phosphate cycle) (M00004)
  PRPP biosynthesis, ribose-5P => PRPP (M00005)
  Pentose phosphate pathway, oxidative phase, glucose-6P => ribulose-5P (M00006)
  Glycolysis (Embden-Meyerhof pathway), glucose => pyruvate (M00001)
  Pentose phosphate pathway, non-oxidative phase, fructose-6P => ribose-5P (M00007)
  Entner-Doudoroff pathway, glucose-6P => glyceraldehyde-3P + pyruvate (M00008)
  Citrate cycle (TCA cycle, Krebs cycle) (M00009)
  Glycine cleavage system (M00621)
  Phosphate acetyltransferase-acetate kinase pathway, acetyl-CoA => acetate (M00579)
  CAM (Crassulacean acid metabolism), dark (M00168)
  Pyruvate oxidation, pyruvate => acetyl-CoA (M00307)
  Methylcitrate cycle (M00982)
